Nucleotide sugar metabolism in Bacillus cereus IS075
Subsystem of AGORA2 Bacillus cereus IS075, a genome-scale metabolic model of Bacillus cereus IS075, version 2.01. It holds 7 reactions and 11 genes.

1. S-adenosyl-L-methionine:dTDP-3-amino-3,4,6-trideoxy-alpha-D-glucopyranose 3-N,N-dimethyltransferase (ATOGPDMT)
   2 S-Adenosyl-L-methionine + dTDP-3-amino-3,4,6-trideoxy-alpha-D-glucose <-> 2 S-Adenosyl-L-homocysteine + dTDP-alpha-D-desosamine + 2 proton  (cytosol)
   Genes: WP_000428846.1 or IAU_RS10050

2. S-adenosyl-L-methionine:dTDP-4-oxo-2,6-dideoxy-L-mannose methyltransferase (ODDOMMT)
   S-Adenosyl-L-methionine + dTDP-4-oxo-2,6-dideoxy-L-mannose <-> S-Adenosyl-L-homocysteine + dTDP-3-methyl-4-oxo-2,6-dideoxy-L-glucose + proton  (cytosol)
   Genes: IAU_RS10050 or WP_000428846.1

3. CDP-3,6-dideoxy-D-glucose 2-epimerase (DDOGE)
   CDP-3,6-dideoxy-D-glucose <-> CDP-3,6-dideoxy-D-mannose  (cytosol)
   Genes: IAU_RS18415 or WP_000140134.1

4. ADP:glucose-1-phosphate adenylyltransferase (G1PAT)
   ADP + D-Glucose 1-phosphate + proton <-> ADP alpha-D-glucoside(2-) + hydrogenphosphate  (cytosol)
   Genes: WP_000108788.1

5. Glucose-1-Phosphate Thymidylyltransferase (G1PTT), EC 2.7.7.24
   dTTP + D-Glucose 1-phosphate + proton -> dTDP-glucose(2-) + Diphosphate  (cytosol)
   Genes: IAU_RS10015

6. DTDPglucose 4, 6-Dehydratase (TDPGDH), EC 4.2.1.46
   dTDP-glucose(2-) -> dTDP-4-dehydro-6-deoxy-alpha-D-glucose(2-) + Water  (cytosol)
   Genes: IAU_RS24610 or IAU_RS10005 or WP_001024158.1

7. ATP:D-ribose-5-phosphate 1-phosphotransferase (R5PPT)
   ATP + alpha-D-Ribose 5-phosphate <-> ADP + proton + D-Ribose 1,5-bisphosphate  (cytosol)
   Genes: IAU_RS17730 or WP_000280862.1